A KEGG organism pathway
Organism: Neisseria animalis (Prokaryotes > Bacteria > Betaproteobacteria > Neisseria)
Derived from the reference map by orthology, which does not show that the pathway is active here.

Reaction sequence 1
Step 1: Pyruvate => (S)-2-Acetolactate. (S)-2-Acetolactate + CO2 <=> 2 Pyruvate (R00226, EC 2.2.1.6). Catalysed by acetolactate synthase I/II/III large subunit: ilvB (D0T90_06625); acetolactate synthase I/III small subunit: D0T90_06620.
Step 2: (S)-2-Acetolactate <=> 3-Hydroxy-3-methyl-2-oxobutanoic acid (R05071, EC 1.1.1.86). Catalysed by ketol-acid reductoisomerase: D0T90_06610.
Step 3: 3-Hydroxy-3-methyl-2-oxobutanoic acid => (R)-2,3-Dihydroxy-3-methylbutanoate. (R)-2,3-Dihydroxy-3-methylbutanoate + NADP+ <=> 3-Hydroxy-3-methyl-2-oxobutanoic acid + NADPH + H+ (R04440, EC 1.1.1.86). Catalysed by ketol-acid reductoisomerase: D0T90_06610.
- Alternative to steps 2-3: (S)-2-Acetolactate => (R)-2,3-Dihydroxy-3-methylbutanoate. (R)-2,3-Dihydroxy-3-methylbutanoate + NADP+ <=> (S)-2-Acetolactate + NADPH + H+ (R04439, EC 1.1.1.86). Catalysed by ketol-acid reductoisomerase: D0T90_06610.
Step 4: (R)-2,3-Dihydroxy-3-methylbutanoate => 3-Methyl-2-oxobutanoic acid. (R)-2,3-Dihydroxy-3-methylbutanoate <=> 3-Methyl-2-oxobutanoic acid + H2O (R04441, EC 4.2.1.9). Catalysed by dihydroxy-acid dehydratase: D0T90_09810.
Step 5: 3-Methyl-2-oxobutanoic acid <=> L-Valine. L-Valine + 2-Oxoglutarate <=> 3-Methyl-2-oxobutanoic acid + L-Glutamate (R01214, EC 2.6.1.42). Catalysed by branched-chain amino acid aminotransferase: ilvE (D0T90_01000).
Step 6: New starting compound: 2-Oxobutanoate => (S)-2-Aceto-2-hydroxybutanoate. Pyruvate + 2-Oxobutanoate <=> (S)-2-Aceto-2-hydroxybutanoate + CO2 (R08648, EC 2.2.1.6). Catalysed by acetolactate synthase I/II/III large subunit: ilvB; acetolactate synthase I/III small subunit: D0T90_06620.
Step 7: (S)-2-Aceto-2-hydroxybutanoate <=> (R)-3-Hydroxy-3-methyl-2-oxopentanoate (R05069, EC 1.1.1.86). Catalysed by ketol-acid reductoisomerase: D0T90_06610.
Step 8: (R)-3-Hydroxy-3-methyl-2-oxopentanoate => (R)-2,3-Dihydroxy-3-methylpentanoate. (R)-2,3-Dihydroxy-3-methylpentanoate + NADP+ <=> (R)-3-Hydroxy-3-methyl-2-oxopentanoate + NADPH + H+ (R05068, EC 1.1.1.86). Catalysed by ketol-acid reductoisomerase: D0T90_06610.
Step 9: (R)-2,3-Dihydroxy-3-methylpentanoate => (S)-3-Methyl-2-oxopentanoic acid. (R)-2,3-Dihydroxy-3-methylpentanoate <=> (S)-3-Methyl-2-oxopentanoic acid + H2O (R05070, EC 4.2.1.9). Catalysed by dihydroxy-acid dehydratase: D0T90_09810.
Step 10: (S)-3-Methyl-2-oxopentanoic acid <=> L-Isoleucine. L-Isoleucine + 2-Oxoglutarate <=> (S)-3-Methyl-2-oxopentanoic acid + L-Glutamate (R02199, EC 2.6.1.42). Catalysed by branched-chain amino acid aminotransferase: ilvE.

Reaction sequence 2
Step 1: L-Aspartate => 4-Phospho-L-aspartate. ATP + L-Aspartate <=> ADP + 4-Phospho-L-aspartate (R00480, EC 2.7.2.4). Catalysed by aspartate kinase: D0T90_07785.
Step 2: 4-Phospho-L-aspartate => L-Aspartate 4-semialdehyde. L-Aspartate 4-semialdehyde + Orthophosphate + NADP+ <=> 4-Phospho-L-aspartate + NADPH + H+ (R02291, EC 1.2.1.11). Catalysed by aspartate-semialdehyde dehydrogenase: asd (D0T90_04090).
Step 3: L-Aspartate 4-semialdehyde => (2S,4S)-4-Hydroxy-2,3,4,5-tetrahydrodipicolinate. L-Aspartate 4-semialdehyde + Pyruvate <=> (2S,4S)-4-Hydroxy-2,3,4,5-tetrahydrodipicolinate + H2O (R10147, EC 4.3.3.7). Catalysed by 4-hydroxy-tetrahydrodipicolinate synthase: D0T90_08215.
Step 4: (2S,4S)-4-Hydroxy-2,3,4,5-tetrahydrodipicolinate => 2,3,4,5-Tetrahydrodipicolinate. 2,3,4,5-Tetrahydrodipicolinate + NAD+ + H2O <=> (2S,4S)-4-Hydroxy-2,3,4,5-tetrahydrodipicolinate + NADH + H+ (R04198, EC 1.17.1.8). Catalysed by 4-hydroxy-tetrahydrodipicolinate reductase: D0T90_03860. Alternatively: 2,3,4,5-Tetrahydrodipicolinate + NADP+ + H2O <=> (2S,4S)-4-Hydroxy-2,3,4,5-tetrahydrodipicolinate + NADPH + H+ (R04199, EC 1.17.1.8). Catalysed by 4-hydroxy-tetrahydrodipicolinate reductase: D0T90_03860.
Step 5: 2,3,4,5-Tetrahydrodipicolinate => N-Succinyl-2-L-amino-6-oxoheptanedioate. Succinyl-CoA + 2,3,4,5-Tetrahydrodipicolinate + H2O <=> CoA + N-Succinyl-2-L-amino-6-oxoheptanedioate (R04365, EC 2.3.1.117). Catalysed by 2,3,4,5-tetrahydropyridine-2,6-dicarboxylate N-succinyltransferase: dapD (D0T90_04200).
Step 6: N-Succinyl-2-L-amino-6-oxoheptanedioate => N-Succinyl-LL-2,6-diaminoheptanedioate. N-Succinyl-LL-2,6-diaminoheptanedioate + 2-Oxoglutarate <=> N-Succinyl-2-L-amino-6-oxoheptanedioate + L-Glutamate (R04475, EC 2.6.1.17). Catalysed by acetylornithine/N-succinyldiaminopimelate aminotransferase: astC (D0T90_10270); N-succinyldiaminopimelate aminotransferase: D0T90_09930.
Step 7: N-Succinyl-LL-2,6-diaminoheptanedioate => LL-2,6-Diaminoheptanedioate. N-Succinyl-LL-2,6-diaminoheptanedioate + H2O <=> Succinate + LL-2,6-Diaminoheptanedioate (R02734, EC 3.5.1.18). Catalysed by succinyl-diaminopimelate desuccinylase: dapE (D0T90_06945).
Step 8: LL-2,6-Diaminoheptanedioate <=> meso-2,6-Diaminoheptanedioate (R02735, EC 5.1.1.7). Catalysed by diaminopimelate epimerase: D0T90_02965.
Step 9: meso-2,6-Diaminoheptanedioate => L-Lysine. meso-2,6-Diaminoheptanedioate <=> L-Lysine + CO2 (R00451, EC 4.1.1.20). Catalysed by diaminopimelate decarboxylase: lysA (D0T90_01995).

Reaction sequence 3
Step 1: 5-Phospho-alpha-D-ribose 1-diphosphate => 1-(5-Phospho-D-ribosyl)-ATP. 1-(5-Phospho-D-ribosyl)-ATP + Diphosphate <=> ATP + 5-Phospho-alpha-D-ribose 1-diphosphate (R01071, EC 2.4.2.17). Catalysed by ATP phosphoribosyltransferase: D0T90_06640; ATP phosphoribosyltransferase regulatory subunit: D0T90_01450.
Step 2: 1-(5-Phospho-D-ribosyl)-ATP => Phosphoribosyl-AMP. 1-(5-Phospho-D-ribosyl)-ATP + H2O <=> Phosphoribosyl-AMP + Diphosphate (R04035, EC 3.6.1.31). Catalysed by phosphoribosyl-ATP pyrophosphohydrolase: D0T90_03125.
Step 3: Phosphoribosyl-AMP => 5-(5-Phospho-D-ribosylaminoformimino)-1-(5-phosphoribosyl)-imidazole-4-carboxamide. Phosphoribosyl-AMP + H2O <=> 5-(5-Phospho-D-ribosylaminoformimino)-1-(5-phosphoribosyl)-imidazole-4-carboxamide (R04037, EC 3.5.4.19). Catalysed by phosphoribosyl-AMP cyclohydrolase: D0T90_03120.
Step 4: 5-(5-Phospho-D-ribosylaminoformimino)-1-(5-phosphoribosyl)-imidazole-4-carboxamide <=> N-(5'-Phospho-D-1'-ribulosylformimino)-5-amino-1-(5''-phospho-D-ribosyl)-4-imidazolecarboxamide (R04640, EC 5.3.1.16). Catalysed by phosphoribosylformimino-5-aminoimidazole carboxamide ribotide isomerase: hisA (D0T90_03100).
Step 5: N-(5'-Phospho-D-1'-ribulosylformimino)-5-amino-1-(5''-phospho-D-ribosyl)-4-imidazolecarboxamide => D-erythro-1-(Imidazol-4-yl)glycerol 3-phosphate. N-(5'-Phospho-D-1'-ribulosylformimino)-5-amino-1-(5''-phospho-D-ribosyl)-4-imidazolecarboxamide + L-Glutamine <=> D-erythro-1-(Imidazol-4-yl)glycerol 3-phosphate + 1-(5'-Phosphoribosyl)-5-amino-4-imidazolecarboxamide + L-Glutamate (R04558, EC 4.3.2.10). Catalysed by imidazole glycerol-phosphate synthase subunit HisF: hisF (D0T90_03110); imidazole glycerol-phosphate synthase subunit HisH: hisH (D0T90_08700).
Step 6: D-erythro-1-(Imidazol-4-yl)glycerol 3-phosphate => 3-(Imidazol-4-yl)-2-oxopropyl phosphate. D-erythro-1-(Imidazol-4-yl)glycerol 3-phosphate <=> 3-(Imidazol-4-yl)-2-oxopropyl phosphate + H2O (R03457, EC 4.2.1.19). Catalysed by imidazoleglycerol-phosphate dehydratase: hisB (D0T90_08320).
Step 7: 3-(Imidazol-4-yl)-2-oxopropyl phosphate => L-Histidinol phosphate. L-Histidinol phosphate + 2-Oxoglutarate <=> 3-(Imidazol-4-yl)-2-oxopropyl phosphate + L-Glutamate (R03243, EC 2.6.1.9). Catalysed by histidinol-phosphate aminotransferase: D0T90_08325.
Step 8: L-Histidinol phosphate => L-Histidinol. L-Histidinol phosphate + H2O <=> L-Histidinol + Orthophosphate (R03013, EC 3.1.3.15). Catalysed by histidinol-phosphatase: D0T90_10405.
Step 9: L-Histidinol => L-Histidinal. L-Histidinol + NAD+ <=> L-Histidinal + NADH + H+ (R03012, EC 1.1.1.23). Catalysed by histidinol dehydrogenase: hisD (D0T90_06650).
Step 10: L-Histidinal => L-Histidine. L-Histidinal + H2O + NAD+ <=> L-Histidine + NADH + H+ (R01163, EC 1.1.1.23). Catalysed by histidinol dehydrogenase: hisD.

Reaction sequence 4
Step 1: Phosphoenolpyruvate + D-Erythrose 4-phosphate => 2-Dehydro-3-deoxy-D-arabino-heptonate 7-phosphate. Phosphoenolpyruvate + D-Erythrose 4-phosphate + H2O <=> 2-Dehydro-3-deoxy-D-arabino-heptonate 7-phosphate + Orthophosphate (R01826, EC 2.5.1.54). Catalysed by 3-deoxy-7-phosphoheptulonate synthase: D0T90_03375; 3-deoxy-7-phosphoheptulonate synthase: D0T90_03270.
Step 2: 2-Dehydro-3-deoxy-D-arabino-heptonate 7-phosphate => 3-Dehydroquinate. 2-Dehydro-3-deoxy-D-arabino-heptonate 7-phosphate <=> 3-Dehydroquinate + Orthophosphate (R03083, EC 4.2.3.4). Catalysed by 3-dehydroquinate synthase: D0T90_07005.
Step 3: 3-Dehydroquinate => 3-Dehydroshikimate. 3-Dehydroquinate <=> 3-Dehydroshikimate + H2O (R03084, EC 4.2.1.10). Catalysed by 3-dehydroquinate dehydratase I: D0T90_00015.
Step 4: 3-Dehydroshikimate => Shikimate. Shikimate + NADP+ <=> 3-Dehydroshikimate + NADPH + H+ (R02413, EC 1.1.1.25). Catalysed by shikimate dehydrogenase: D0T90_03365.
Step 5: Shikimate => Shikimate 3-phosphate. ATP + Shikimate <=> ADP + Shikimate 3-phosphate (R02412, EC 2.7.1.71). Catalysed by shikimate kinase: D0T90_07010.
Step 6: Shikimate 3-phosphate => 5-O-(1-Carboxyvinyl)-3-phosphoshikimate. Phosphoenolpyruvate + Shikimate 3-phosphate <=> Orthophosphate + 5-O-(1-Carboxyvinyl)-3-phosphoshikimate (R03460, EC 2.5.1.19). Catalysed by 3-phosphoshikimate 1-carboxyvinyltransferase: aroA (D0T90_00890).
Step 7: 5-O-(1-Carboxyvinyl)-3-phosphoshikimate => Chorismate. 5-O-(1-Carboxyvinyl)-3-phosphoshikimate <=> Chorismate + Orthophosphate (R01714, EC 4.2.3.5). Catalysed by chorismate synthase: D0T90_06915.

Reaction sequence 5
Step 1: Chorismate => Anthranilate. Chorismate + Ammonia <=> Anthranilate + Pyruvate + H2O (R00985, EC 4.1.3.27). Catalysed by anthranilate synthase component I: D0T90_09555; anthranilate synthase component II: D0T90_00410. Alternatively: Chorismate + L-Glutamine <=> Anthranilate + Pyruvate + L-Glutamate (R00986, EC 4.1.3.27). Catalysed by anthranilate synthase component I: D0T90_09555; anthranilate synthase component II: D0T90_00410.
Step 2: Anthranilate => N-(5-Phospho-D-ribosyl)anthranilate. N-(5-Phospho-D-ribosyl)anthranilate + Diphosphate <=> Anthranilate + 5-Phospho-alpha-D-ribose 1-diphosphate (R01073, EC 2.4.2.18). Catalysed by anthranilate phosphoribosyltransferase: trpD (D0T90_00405).
Step 3: N-(5-Phospho-D-ribosyl)anthranilate <=> 1-(2-Carboxyphenylamino)-1-deoxy-D-ribulose 5-phosphate (R03509, EC 5.3.1.24). Catalysed by phosphoribosylanthranilate isomerase: D0T90_07275.
Step 4: 1-(2-Carboxyphenylamino)-1-deoxy-D-ribulose 5-phosphate => Indoleglycerol phosphate. 1-(2-Carboxyphenylamino)-1-deoxy-D-ribulose 5-phosphate <=> Indoleglycerol phosphate + CO2 + H2O (R03508, EC 4.1.1.48). Catalysed by indole-3-glycerol phosphate synthase: trpC (D0T90_05815).
Step 5: Indoleglycerol phosphate => L-Tryptophan. L-Serine + Indoleglycerol phosphate <=> L-Tryptophan + D-Glyceraldehyde 3-phosphate + H2O (R02722, EC 4.2.1.20). Catalysed by tryptophan synthase alpha chain: D0T90_07985; tryptophan synthase beta chain: trpB (D0T90_08055).

Reaction sequence 6
Step 1: Glycerone phosphate <=> D-Glyceraldehyde 3-phosphate. D-Glyceraldehyde 3-phosphate <=> Glycerone phosphate (R01015, EC 5.3.1.1). Catalysed by triosephosphate isomerase (TIM): D0T90_06115.
Step 2: D-Glyceraldehyde 3-phosphate <=> 3-Phospho-D-glyceroyl phosphate. D-Glyceraldehyde 3-phosphate + Orthophosphate + NAD+ <=> 3-Phospho-D-glyceroyl phosphate + NADH + H+ (R01061, EC 1.2.1.12). Catalysed by glyceraldehyde 3-phosphate dehydrogenase (phosphorylating): gap (D0T90_01700), gap (D0T90_04775).
Step 3: 3-Phospho-D-glyceroyl phosphate <=> 3-Phospho-D-glycerate. ATP + 3-Phospho-D-glycerate <=> ADP + 3-Phospho-D-glyceroyl phosphate (R01512, EC 2.7.2.3). Catalysed by phosphoglycerate kinase: D0T90_05155.
Step 4: 3-Phospho-D-glycerate <=> 2-Phospho-D-glycerate. 2-Phospho-D-glycerate <=> 3-Phospho-D-glycerate (R01518, EC 5.4.2.11). Catalysed by 2,3-bisphosphoglycerate-dependent phosphoglycerate mutase: D0T90_04195.
Step 5: 2-Phospho-D-glycerate <=> Phosphoenolpyruvate. 2-Phospho-D-glycerate <=> Phosphoenolpyruvate + H2O (R00658, EC 4.2.1.11). Catalysed by enolase 1/2/3: D0T90_09920.
Step 6: Phosphoenolpyruvate => Pyruvate. ATP + Pyruvate <=> ADP + Phosphoenolpyruvate (R00200, EC 2.7.1.40). Catalysed by pyruvate kinase: pyk (D0T90_04935).

Reaction sequence 7
Step 1: L-Aspartate => 4-Phospho-L-aspartate. Reaction R00480 (D0T90_07785), as in step 1 of reaction sequence 2.
Step 2: 4-Phospho-L-aspartate => L-Aspartate 4-semialdehyde. Reaction R02291 (asd), as in step 2 of reaction sequence 2.
Step 3: L-Aspartate 4-semialdehyde => L-Homoserine. L-Homoserine + NAD+ <=> L-Aspartate 4-semialdehyde + NADH + H+ (R01773, EC 1.1.1.3). Catalysed by homoserine dehydrogenase: D0T90_10110. Alternatively: L-Homoserine + NADP+ <=> L-Aspartate 4-semialdehyde + NADPH + H+ (R01775, EC 1.1.1.3). Catalysed by homoserine dehydrogenase: D0T90_10110.
Step 4: L-Homoserine => O-Phospho-L-homoserine. ATP + L-Homoserine <=> ADP + O-Phospho-L-homoserine (R01771, EC 2.7.1.39). Catalysed by phosphoserine / homoserine phosphotransferase: thrH (D0T90_00050); homoserine kinase type II: thrB (D0T90_06285).
Step 5: O-Phospho-L-homoserine => L-Threonine. O-Phospho-L-homoserine + H2O <=> L-Threonine + Orthophosphate (R01466, EC 4.2.3.1). Catalysed by threonine synthase: D0T90_00745.

Reaction sequence 8
Step 1: L-Glutamate => N-Acetyl-L-glutamate. Acetyl-CoA + L-Glutamate <=> CoA + N-Acetyl-L-glutamate (R00259, EC 2.3.1.1). Catalysed by glutamate N-acetyltransferase / amino-acid N-acetyltransferase: argJ (D0T90_04210); amino-acid N-acetyltransferase: argA (D0T90_03590).
Step 2: N-Acetyl-L-glutamate => N-Acetyl-L-glutamate 5-phosphate. ATP + N-Acetyl-L-glutamate <=> ADP + N-Acetyl-L-glutamate 5-phosphate (R02649, EC 2.7.2.8). Catalysed by acetylglutamate kinase: argB (D0T90_09840).
Step 3: N-Acetyl-L-glutamate 5-phosphate => N-Acetyl-L-glutamate 5-semialdehyde. N-Acetyl-L-glutamate 5-semialdehyde + Orthophosphate + NADP+ <=> N-Acetyl-L-glutamate 5-phosphate + NADPH + H+ (R03443, EC 1.2.1.38). Catalysed by N-acetyl-gamma-glutamyl-phosphate reductase: D0T90_03000.
Step 4: N-Acetyl-L-glutamate 5-semialdehyde => N-Acetylornithine. N-Acetylornithine + 2-Oxoglutarate <=> N-Acetyl-L-glutamate 5-semialdehyde + L-Glutamate (R02283, EC 2.6.1.11). Catalysed by acetylornithine/N-succinyldiaminopimelate aminotransferase: astC.
Step 5: N-Acetylornithine => L-Ornithine. N-Acetylornithine + L-Glutamate <=> L-Ornithine + N-Acetyl-L-glutamate (R02282, EC 2.3.1.35). Catalysed by glutamate N-acetyltransferase / amino-acid N-acetyltransferase: argJ.

Reaction sequence 9
Step 1: D-Fructose 6-phosphate + D-Glyceraldehyde 3-phosphate <=> D-Erythrose 4-phosphate + D-Xylulose 5-phosphate (R01067, EC 2.2.1.1). Catalysed by transketolase: tkt (D0T90_00315).
Step 2: D-Erythrose 4-phosphate + D-Fructose 6-phosphate <=> Sedoheptulose 7-phosphate + D-Glyceraldehyde 3-phosphate. Sedoheptulose 7-phosphate + D-Glyceraldehyde 3-phosphate <=> D-Erythrose 4-phosphate + D-Fructose 6-phosphate (R08575, EC 2.2.1.2). Catalysed by transaldolase: tal (D0T90_03840).
Step 3: Sedoheptulose 7-phosphate + D-Glyceraldehyde 3-phosphate <=> D-Ribose 5-phosphate + D-Xylulose 5-phosphate (R01641, EC 2.2.1.1). Catalysed by transketolase: tkt.
Step 4: D-Xylulose 5-phosphate <=> D-Ribulose 5-phosphate. D-Ribulose 5-phosphate <=> D-Xylulose 5-phosphate (R01529, EC 5.1.3.1). Catalysed by ribulose-phosphate 3-epimerase: D0T90_08910.
Step 5: D-Ribulose 5-phosphate <=> D-Ribose 5-phosphate. D-Ribose 5-phosphate <=> D-Ribulose 5-phosphate (R01056, EC 5.3.1.6). Catalysed by ribose 5-phosphate isomerase A: rpiA (D0T90_09425).

Reaction sequence 10
Step 1: Chorismate <=> Prephenate (R01715, EC 5.4.99.5). Catalysed by chorismate mutase / prephenate dehydratase: D0T90_01395.
Step 2: Prephenate => Phenylpyruvate. Prephenate <=> Phenylpyruvate + H2O + CO2 (R01373, EC 4.2.1.51). Catalysed by chorismate mutase / prephenate dehydratase: D0T90_01395.
Step 3: Phenylpyruvate => L-Phenylalanine. L-Phenylalanine + 2-Oxoglutarate <=> Phenylpyruvate + L-Glutamate (R00694, EC 2.6.1.1, 2.6.1.57, 2.6.1.9). Catalysed by aspartate aminotransferase: D0T90_00195; histidinol-phosphate aminotransferase: D0T90_08325; aromatic-amino-acid transaminase: D0T90_08110.

Reaction sequence 11
Step 1: Chorismate => Prephenate. Reaction R01715 (D0T90_01395), as in step 1 of reaction sequence 10.
Step 2: Prephenate => 3-(4-Hydroxyphenyl)pyruvate. Prephenate + NAD+ <=> 3-(4-Hydroxyphenyl)pyruvate + CO2 + NADH + H+ (R01728, EC 1.3.1.12). Catalysed by prephenate dehydrogenase: D0T90_02895.
Step 3: 3-(4-Hydroxyphenyl)pyruvate => L-Tyrosine. L-Tyrosine + 2-Oxoglutarate <=> 3-(4-Hydroxyphenyl)pyruvate + L-Glutamate (R00734, EC 2.6.1.1, 2.6.1.57, 2.6.1.9). Catalysed by aspartate aminotransferase: D0T90_00195; histidinol-phosphate aminotransferase: D0T90_08325; aromatic-amino-acid transaminase: D0T90_08110.

Reaction sequence 12
Step 1: Oxaloacetate + Acetyl-CoA => Citrate. Citrate + CoA <=> Acetyl-CoA + H2O + Oxaloacetate (R00351, EC 2.3.3.1, 2.3.3.5). Catalysed by citrate synthase: gltA (D0T90_02230); 2-methylcitrate synthase: D0T90_01665.
Step 2: Citrate => Isocitrate. Citrate <=> cis-Aconitate + H2O (R01325, EC 4.2.1.3). Catalysed by aconitate hydratase 2 / 2-methylisocitrate dehydratase: acnB (D0T90_07855). Then: Isocitrate <=> cis-Aconitate + H2O (R01900, EC 4.2.1.3). Catalysed by aconitate hydratase 2 / 2-methylisocitrate dehydratase: acnB. Alternatively: Citrate <=> Isocitrate (R01324, EC 4.2.1.3). Catalysed by aconitate hydratase 2 / 2-methylisocitrate dehydratase: acnB.
Step 3: Isocitrate => 2-Oxoglutarate. Isocitrate + NADP+ <=> Oxalosuccinate + NADPH + H+ (R01899, EC 1.1.1.42). Catalysed by isocitrate dehydrogenase: D0T90_09410. Then: Oxalosuccinate <=> 2-Oxoglutarate + CO2 (R00268, EC 1.1.1.42). Catalysed by isocitrate dehydrogenase: D0T90_09410. Alternatively: Isocitrate + NADP+ <=> 2-Oxoglutarate + CO2 + NADPH + H+ (R00267, EC 1.1.1.42). Catalysed by isocitrate dehydrogenase: D0T90_09410.

Reaction sequence 13
Step 1: L-Glutamate => L-Glutamyl 5-phosphate. ATP + L-Glutamate <=> ADP + L-Glutamyl 5-phosphate (R00239, EC 2.7.2.11). Catalysed by glutamate 5-kinase: D0T90_05560.
Step 2: L-Glutamyl 5-phosphate => L-Glutamate 5-semialdehyde. L-Glutamate 5-semialdehyde + Orthophosphate + NADP+ <=> L-Glutamyl 5-phosphate + NADPH + H+ (R03313, EC 1.2.1.41). Catalysed by glutamate-5-semialdehyde dehydrogenase: D0T90_07935.
Step 3: L-Glutamate 5-semialdehyde => (S)-1-Pyrroline-5-carboxylate. L-Glutamate 5-semialdehyde <=> (S)-1-Pyrroline-5-carboxylate + H2O (R03314). Non-enzymatic.
Step 4: (S)-1-Pyrroline-5-carboxylate => L-Proline. L-Proline + NADP+ <=> (S)-1-Pyrroline-5-carboxylate + NADPH + H+ (R01251, EC 1.5.1.2). Catalysed by pyrroline-5-carboxylate reductase: D0T90_04795.

Reaction sequence 14
Step 1: Carbamoyl phosphate + L-Ornithine => L-Citrulline. Carbamoyl phosphate + L-Ornithine <=> Orthophosphate + L-Citrulline (R01398, EC 2.1.3.3). Catalysed by ornithine carbamoyltransferase: D0T90_06955.
Step 2: L-Citrulline + L-Aspartate => N-(L-Arginino)succinate. ATP + L-Citrulline + L-Aspartate <=> AMP + Diphosphate + N-(L-Arginino)succinate (R01954, EC 6.3.4.5). Catalysed by argininosuccinate synthase: D0T90_05960.
Step 3: N-(L-Arginino)succinate => L-Arginine + Fumarate. N-(L-Arginino)succinate <=> Fumarate + L-Arginine (R01086, EC 4.3.2.1). Catalysed by argininosuccinate lyase: argH (D0T90_00340).

Reaction sequence 15
Step 1: L-Serine => O-Acetyl-L-serine. L-Serine + Acetyl-CoA <=> O-Acetyl-L-serine + CoA (R00586, EC 2.3.1.30). Catalysed by serine O-acetyltransferase: cysE (D0T90_08000).
Step 2: O-Acetyl-L-serine + Hydrogen sulfide => L-Cysteine. O-Acetyl-L-serine + Hydrogen sulfide <=> L-Cysteine + Acetate (R00897, EC 2.5.1.47). Catalysed by cysteine synthase: cysK (D0T90_02955).

Reaction sequence 16 (genes listed for only part of it)
Step 1: L-Aspartate => 4-Phospho-L-aspartate. Reaction R00480 (D0T90_07785), as in step 1 of reaction sequence 2.
Step 2: 4-Phospho-L-aspartate => L-Aspartate 4-semialdehyde. Reaction R02291 (asd), as in step 2 of reaction sequence 2.
Step 3: L-Aspartate 4-semialdehyde => L-Homoserine. Reaction R01773 (D0T90_10110), as in step 3 of reaction sequence 7. Alternatively: Reaction R01775 (D0T90_10110), as in step 3 of reaction sequence 7.
Step 4: L-Homoserine => O-Succinyl-L-homoserine. Succinyl-CoA + L-Homoserine <=> CoA + O-Succinyl-L-homoserine (R01777, EC 2.3.1.46). Catalysed by homoserine O-acetyltransferase/O-succinyltransferase: D0T90_09880.
Step 5: O-Succinyl-L-homoserine => L-Cystathionine. O-Succinyl-L-homoserine + L-Cysteine <=> L-Cystathionine + Succinate (R03260, EC 2.5.1.48). Catalysed by cystathionine gamma-synthase: D0T90_01355.
Step 6: From the product of step 3: L-Homoserine => O-Phospho-L-homoserine. Reaction R01771 (thrH, thrB), as in step 4 of reaction sequence 7.
Step 7: O-Phospho-L-homoserine => L-Cystathionine. Reaction R13363. No gene is listed for this step.
Step 8: L-Cystathionine => L-Homocysteine. Reaction R01286. No gene is listed for this step.
Step 9: L-Homocysteine => L-Methionine. 5-Methyltetrahydropteroyltri-L-glutamate + L-Homocysteine <=> Tetrahydropteroyltri-L-glutamate + L-Methionine (R04405, EC 2.1.1.14). Catalysed by 5-methyltetrahydropteroyltriglutamate--homocysteine methyltransferase: D0T90_01490.

Reaction sequence 17 (genes listed for only part of it)
Step 1: Pyruvate => (R)-2-Methylmalate. Reaction R07399. No gene is listed for this step.
Step 2: (R)-2-Methylmalate => 2-Methylmaleate. (R)-2-Methylmalate <=> 2-Methylmaleate + H2O (R03896, EC 4.2.1.35). Catalysed by 3-isopropylmalate/(R)-2-methylmalate dehydratase large subunit: leuC (D0T90_09950); 3-isopropylmalate/(R)-2-methylmalate dehydratase small subunit: leuD (D0T90_09960).
Step 3: 2-Methylmaleate => D-erythro-3-Methylmalate. 2-Methylmaleate + H2O <=> D-erythro-3-Methylmalate (R03898, EC 4.2.1.35). Catalysed by 3-isopropylmalate/(R)-2-methylmalate dehydratase large subunit: leuC; 3-isopropylmalate/(R)-2-methylmalate dehydratase small subunit: leuD.
Step 4: D-erythro-3-Methylmalate => 2-Oxobutanoate. 2-Oxobutanoate + CO2 + NADH + H+ <=> D-erythro-3-Methylmalate + NAD+ (R00994, EC 1.1.1.85). Catalysed by 3-isopropylmalate dehydrogenase: leuB (D0T90_09965).

Reaction sequence 18 (genes listed for only part of it)
Step 1: L-Methionine => S-Adenosyl-L-methionine. Orthophosphate + Diphosphate + S-Adenosyl-L-methionine <=> ATP + L-Methionine + H2O (R00177, EC 2.5.1.6). Catalysed by S-adenosylmethionine synthetase: D0T90_07765.
Step 2: S-Adenosyl-L-methionine => S-Adenosyl-L-homocysteine. Reaction R10404. No gene is listed for this step.
Step 3: S-Adenosyl-L-homocysteine => S-Ribosyl-L-homocysteine. S-Adenosyl-L-homocysteine + H2O <=> S-Ribosyl-L-homocysteine + Adenine (R00194, EC 3.2.2.9). Catalysed by adenosylhomocysteine nucleosidase: D0T90_00215.
Step 4: S-Ribosyl-L-homocysteine => L-Homocysteine. S-Ribosyl-L-homocysteine <=> (S)-4,5-Dihydroxypentane-2,3-dione + L-Homocysteine (R01291, EC 4.4.1.21). Catalysed by S-ribosylhomocysteine lyase: D0T90_01980.
Step 5: L-Homocysteine => L-Cystathionine. Reaction R10305. No gene is listed for this step.
Step 6: L-Cystathionine => L-Cysteine. Reaction R01001. No gene is listed for this step.

Reaction sequence 19 (genes listed for only part of it)
Step 1: 3-Phospho-D-glycerate <=> 3-Phosphonooxypyruvate. Reaction R01513. No gene is listed for this step.
Step 2: 3-Phosphonooxypyruvate <=> O-Phospho-L-serine. O-Phospho-L-serine + 2-Oxoglutarate <=> 3-Phosphonooxypyruvate + L-Glutamate (R04173, EC 2.6.1.52). Catalysed by phosphoserine aminotransferase: serC (D0T90_09830).
Step 3: O-Phospho-L-serine => L-Serine. O-Phospho-L-serine + H2O <=> L-Serine + Orthophosphate (R00582, EC 3.1.3.3). Catalysed by phosphoserine phosphatase: serB (D0T90_01760); phosphoserine / homoserine phosphotransferase: thrH.

Further reactions
- L-Threonine => 2-Oxobutanoate. L-Threonine <=> 2-Oxobutanoate + Ammonia (R00996, EC 4.3.1.19). Catalysed by threonine dehydratase: ilvA (D0T90_00435).
- D-Fructose 1,6-bisphosphate <=> D-Glyceraldehyde 3-phosphate. D-Fructose 1,6-bisphosphate <=> Glycerone phosphate + D-Glyceraldehyde 3-phosphate (R01068, EC 4.1.2.13). Catalysed by fructose-bisphosphate aldolase, class II: D0T90_03350.
- Prephenate => L-Arogenate. Oxaloacetate + L-Arogenate <=> L-Aspartate + Prephenate (R01731, EC 2.6.1.57). Catalysed by aromatic-amino-acid transaminase: D0T90_08110.
- L-Arogenate => L-Phenylalanine. L-Arogenate <=> L-Phenylalanine + H2O + CO2 (R00691, EC 4.2.1.51). Catalysed by chorismate mutase / prephenate dehydratase: D0T90_01395.
- D-Ribose 5-phosphate => 5-Phospho-alpha-D-ribose 1-diphosphate. ATP + D-Ribose 5-phosphate <=> AMP + 5-Phospho-alpha-D-ribose 1-diphosphate (R01049, EC 2.7.6.1). Catalysed by ribose-phosphate pyrophosphokinase: D0T90_09530.
- 3-Methyl-2-oxobutanoic acid => alpha-Isopropylmalate. alpha-Isopropylmalate + CoA <=> Acetyl-CoA + 3-Methyl-2-oxobutanoic acid + H2O (R01213, EC 2.3.3.13). Catalysed by 2-isopropylmalate synthase: D0T90_10495.
- alpha-Isopropylmalate => (2R,3S)-3-Isopropylmalate. (2R,3S)-3-Isopropylmalate <=> alpha-Isopropylmalate (R10170, EC 4.2.1.33). Catalysed by 3-isopropylmalate/(R)-2-methylmalate dehydratase large subunit: leuC; 3-isopropylmalate/(R)-2-methylmalate dehydratase small subunit: leuD.
- (2R,3S)-3-Isopropylmalate => 4-Methyl-2-oxopentanoate. (2R,3S)-3-Isopropylmalate + NAD+ <=> 4-Methyl-2-oxopentanoate + CO2 + NADH + H+ (R10052, EC 1.1.1.85). Catalysed by 3-isopropylmalate dehydrogenase: leuB.
- L-Aspartate <=> Oxaloacetate. L-Aspartate + 2-Oxoglutarate <=> Oxaloacetate + L-Glutamate (R00355, EC 2.6.1.1). Catalysed by aspartate aminotransferase: D0T90_00195.
- L-Glutamate => L-Glutamine. ATP + L-Glutamate + Ammonia <=> ADP + Orthophosphate + L-Glutamine (R00253, EC 6.3.1.2). Catalysed by glutamine synthetase: glnA (D0T90_03370).
- Glycine <=> L-Serine. 5,10-Methylenetetrahydrofolate + Glycine + H2O <=> Tetrahydrofolate + L-Serine (R00945, EC 2.1.2.1). Catalysed by glycine hydroxymethyltransferase: D0T90_01435.
- L-Serine => Pyruvate. L-Serine <=> Pyruvate + Ammonia (R00220, EC 4.3.1.17, 4.3.1.19). Catalysed by L-serine dehydratase: D0T90_07410; threonine dehydratase: ilvA.
- 2-Oxoglutarate <=> L-Glutamate. L-Alanine + 2-Oxoglutarate <=> Pyruvate + L-Glutamate (R00258, EC 2.6.1.2). Catalysed by alanine-synthesizing transaminase: D0T90_08530.
- (S)-1-Pyrroline-5-carboxylate => L-Proline. L-Proline + NAD+ <=> (S)-1-Pyrroline-5-carboxylate + NADH + H+ (R01248, EC 1.5.1.2). Catalysed by pyrroline-5-carboxylate reductase: D0T90_04795.
- O-Phospho-L-serine => L-Cysteine. O-Phospho-L-serine + Hydrogen sulfide <=> L-Cysteine + Orthophosphate (R07274, EC 2.5.1.47). Catalysed by cysteine synthase: cysK.
- O-Acetyl-L-serine => S-Sulfo-L-cysteine. O-Acetyl-L-serine + Thiosulfate <=> S-Sulfo-L-cysteine + Acetate (R03132, EC 2.5.1.144). Catalysed by S-sulfo-L-cysteine synthase (O-acetyl-L-serine-dependent): cysM (D0T90_05575).
- L-Histidinol => L-Histidine. L-Histidinol + 2 NAD+ + H2O <=> L-Histidine + 2 NADH + 2 H+ (R01158, EC 1.1.1.23). Catalysed by histidinol dehydrogenase: hisD.
- L-Leucine <=> 4-Methyl-2-oxopentanoate. L-Leucine + 2-Oxoglutarate <=> 4-Methyl-2-oxopentanoate + L-Glutamate (R01090, EC 2.6.1.42). Catalysed by branched-chain amino acid aminotransferase: ilvE.

The pathway described above: Biosynthesis of amino acids - Neisseria animalis
KEGG pathway naq01230
Class: Pathway map

Modules complete in this genome
- Valine/isoleucine biosynthesis, pyruvate => valine / 2-oxobutanoate => isoleucine (M00019)
- Cysteine biosynthesis, serine => cysteine (M00021)
- Shikimate pathway, phosphoenolpyruvate + erythrose-4P => chorismate (M00022)
- Tryptophan biosynthesis, chorismate => tryptophan (M00023)
- Phenylalanine biosynthesis, chorismate => phenylpyruvate => phenylalanine (M00024)
- Tyrosine biosynthesis, chorismate => HPP => tyrosine (M00025)
- Histidine biosynthesis, PRPP => histidine (M00026)
- Ornithine biosynthesis, glutamate => ornithine (M00028)
- Citrate cycle, first carbon oxidation, oxaloacetate => 2-oxoglutarate (M00010)
- Glycolysis, core module involving three-carbon compounds (M00002)
- PRPP biosynthesis, ribose-5P => PRPP (M00005)
- Pentose phosphate pathway, non-oxidative phase, fructose-6P => ribose-5P (M00007)
- Proline biosynthesis, glutamate => proline (M00015)
- Lysine biosynthesis, succinyl-DAP pathway, aspartate => lysine (M00016)
- Threonine biosynthesis, aspartate => homoserine => threonine (M00018)
- Isoleucine biosynthesis, threonine => 2-oxobutanoate => isoleucine (M00570)
- Leucine biosynthesis, 2-oxoisovalerate => 2-oxoisocaproate (M00432)
- Arginine biosynthesis, ornithine => arginine (M00844)
